D-Glutamine and D-glutamate metabolism in Oscillibacter sp. ER4 / Firmicutes bacterium CAG:129 59 24 (metagenomic species pangenome msp_0763)
Subsystem of Gut microbiome atlas model msp_0763, a genome-scale metabolic model of Oscillibacter sp. ER4 / Firmicutes bacterium CAG:129 59 24 (metagenomic species pangenome msp_0763). It holds 3 reactions.
The model file names no subsystems; reactions are grouped by the subsystem or pathway that their identifiers have in BiGG, VMH, KEGG or MetaCyc, so a group may be only a fragment of its pathway.

1. L-Glutamate racemase, EC 5.1.1.3
   L-Glutamate ⇌ D-Glutamate  (cytosol)

2. UDP-N-acetylmuramoyl-L-alanine:D-glutamate ligase(ADP-forming), EC 6.3.2.9
   ATP + D-Glutamate + UDP-N-acetylmuramoyl-L-alanine → ADP + Phosphate + H+ + UDP-N-acetylmuramoyl-L-alanyl-D-glutamate  (cytosol)

3. UDP-N-acetylmuramate:L-alanine ligase (ADP-forming), EC 6.3.2.8
   ATP + L-Alanine + UDP-MurNAc → ADP + Phosphate + H+ + UDP-N-acetylmuramoyl-L-alanine  (cytosol)